A KEGG organism pathway
Organism: Yokenella regensburgei (Prokaryotes > Bacteria > Enterobacteria > Yokenella) (part 1 of 2)
The steps and any description are KEGG's general ones. This genome's genes are matched to them by orthology.

## Reaction sequence 1
1) beta-D-Glucose 6-phosphate <=> D-Glucono-1,5-lactone 6-phosphate. beta-D-Glucose 6-phosphate + NADP+ <=> D-Glucono-1,5-lactone 6-phosphate + NADPH + H+ (R02736, EC 1.1.1.363, 1.1.1.49). Catalysed by glucose-6-phosphate 1-dehydrogenase: zwf (HEC60_07895). Alternatively: beta-D-Glucose 6-phosphate + NAD+ <=> D-Glucono-1,5-lactone 6-phosphate + NADH + H+ (R10907, EC 1.1.1.363). Catalysed by glucose-6-phosphate 1-dehydrogenase: zwf.
2) D-Glucono-1,5-lactone 6-phosphate <=> 6-Phospho-D-gluconate. D-Glucono-1,5-lactone 6-phosphate + H2O <=> 6-Phospho-D-gluconate (R02035, EC 3.1.1.31). Catalysed by 6-phosphogluconolactonase: pgl (HEC60_00935), HEC60_20175.
3) 6-Phospho-D-gluconate <=> D-Ribulose 5-phosphate. 6-Phospho-D-gluconate + NADP+ <=> D-Ribulose 5-phosphate + CO2 + NADPH + H+ (R01528, EC 1.1.1.44). Catalysed by 6-phosphogluconate dehydrogenase: gndA (HEC60_09820). Alternatively: 6-Phospho-D-gluconate + NAD+ <=> D-Ribulose 5-phosphate + CO2 + NADH + H+ (R10221, EC 1.1.1.343). Catalysed by 6-phosphogluconate dehydrogenase: gndA.
4) D-Ribulose 5-phosphate <=> D-Xylulose 5-phosphate (R01529, EC 5.1.3.1). Catalysed by ribulose-phosphate 3-epimerase: rpe (HEC60_16340).
5) From the product of step 3: D-Ribulose 5-phosphate <=> D-Ribose 5-phosphate. D-Ribose 5-phosphate <=> D-Ribulose 5-phosphate (R01056, EC 5.3.1.6). Catalysed by ribose 5-phosphate isomerase A: rpiA (HEC60_14065).
6) D-Ribose 5-phosphate + D-Xylulose 5-phosphate <=> Sedoheptulose 7-phosphate + D-Glyceraldehyde 3-phosphate. Sedoheptulose 7-phosphate + D-Glyceraldehyde 3-phosphate <=> D-Ribose 5-phosphate + D-Xylulose 5-phosphate (R01641, EC 2.2.1.1). Catalysed by transketolase: HEC60_10845, HEC60_10850, tkt (HEC60_11665), tkt (HEC60_14160).
7) Sedoheptulose 7-phosphate + D-Glyceraldehyde 3-phosphate <=> D-Erythrose 4-phosphate + D-Fructose 6-phosphate (R08575, EC 2.2.1.2). Catalysed by transaldolase: tal (HEC60_21280).
8) D-Erythrose 4-phosphate + D-Xylulose 5-phosphate <=> D-Fructose 6-phosphate + D-Glyceraldehyde 3-phosphate. D-Fructose 6-phosphate + D-Glyceraldehyde 3-phosphate <=> D-Erythrose 4-phosphate + D-Xylulose 5-phosphate (R01067, EC 2.2.1.1). Catalysed by transketolase: HEC60_10845, HEC60_10850, tkt.
9) D-Fructose 6-phosphate <=> alpha-D-Glucose 6-phosphate. alpha-D-Glucose 6-phosphate <=> D-Fructose 6-phosphate (R13199, EC 5.3.1.9). Catalysed by glucose-6-phosphate isomerase: pgi (HEC60_19260); glucose-6-phosphate isomerase, archaeal: HEC60_21365, HEC60_21370.
10) alpha-D-Glucose 6-phosphate <=> beta-D-Glucose 6-phosphate (R02739, EC 5.1.3.15, 5.3.1.9). Catalysed by glucose-6-phosphate 1-epimerase: HEC60_04010; glucose-6-phosphate isomerase: pgi; glucose-6-phosphate isomerase, archaeal: HEC60_21365, HEC60_21370.

## Reaction sequence 2
1) Phenylacetic acid <=> Phenylacetyl-CoA. ATP + Phenylacetic acid + CoA <=> AMP + Diphosphate + Phenylacetyl-CoA (R02539, EC 6.2.1.30). Catalysed by phenylacetate-CoA ligase: paaF (HEC60_05190).
2) Phenylacetyl-CoA <=> 2-(1,2-Epoxy-1,2-dihydrophenyl)acetyl-CoA. Phenylacetyl-CoA + Oxygen + NADPH + H+ <=> 2-(1,2-Epoxy-1,2-dihydrophenyl)acetyl-CoA + H2O + NADP+ (R09838, EC 1.14.13.149). Catalysed by ring-1,2-phenylacetyl-CoA epoxidase subunit PaaA: paaA (HEC60_05140); ring-1,2-phenylacetyl-CoA epoxidase subunit PaaB: paaB (HEC60_05145); ring-1,2-phenylacetyl-CoA epoxidase subunit PaaC: paaC (HEC60_05150); ring-1,2-phenylacetyl-CoA epoxidase subunit PaaD: paaJ (HEC60_05155); ring-1,2-phenylacetyl-CoA epoxidase subunit PaaE: paaK (HEC60_05160).
3) 2-(1,2-Epoxy-1,2-dihydrophenyl)acetyl-CoA <=> 2-Oxepin-2(3H)-ylideneacetyl-CoA (R09837, EC 5.3.3.18). Catalysed by 2-(1,2-epoxy-1,2-dihydrophenyl)acetyl-CoA isomerase: paaB (HEC60_05170).
4) 2-Oxepin-2(3H)-ylideneacetyl-CoA <=> 3-Oxo-5,6-dehydrosuberyl-CoA semialdehyde. 2-Oxepin-2(3H)-ylideneacetyl-CoA + H2O <=> 3-Oxo-5,6-dehydrosuberyl-CoA semialdehyde (R09836, EC 3.3.2.12). Catalysed by oxepin-CoA hydrolase / 3-oxo-5,6-dehydrosuberyl-CoA semialdehyde dehydrogenase: paaZ (HEC60_05135).
5) 3-Oxo-5,6-dehydrosuberyl-CoA semialdehyde <=> 3-Oxo-5,6-dehydrosuberyl-CoA. 3-Oxo-5,6-dehydrosuberyl-CoA semialdehyde + NADP+ + H2O <=> 3-Oxo-5,6-dehydrosuberyl-CoA + NADPH + H+ (R09820, EC 1.2.1.91). Catalysed by oxepin-CoA hydrolase / 3-oxo-5,6-dehydrosuberyl-CoA semialdehyde dehydrogenase: paaZ.
6) 3-Oxo-5,6-dehydrosuberyl-CoA <=> 5-Carboxy-2-pentenoyl-CoA. 3-Oxo-5,6-dehydrosuberyl-CoA + CoA <=> 5-Carboxy-2-pentenoyl-CoA + Acetyl-CoA (R09839, EC 2.3.1.223). Catalysed by 3-oxo-5,6-didehydrosuberyl-CoA/3-oxoadipyl-CoA thiolase: pcaF (HEC60_05185); 2-(1,2-epoxy-1,2-dihydrophenyl)acetyl-CoA isomerase: paaB.
7) 5-Carboxy-2-pentenoyl-CoA <=> (3S)-3-Hydroxyadipyl-CoA. 5-Carboxy-2-pentenoyl-CoA + H2O <=> (3S)-3-Hydroxyadipyl-CoA (R06942, EC 4.2.1.17). Catalysed by enoyl-CoA hydratase: HEC60_05165; 3-hydroxyacyl-CoA dehydrogenase / enoyl-CoA hydratase / 3-hydroxybutyryl-CoA epimerase: fadJ (HEC60_11105); 3-hydroxyacyl-CoA dehydrogenase / enoyl-CoA hydratase / 3-hydroxybutyryl-CoA epimerase / enoyl-CoA isomerase: fadB (HEC60_18955).
8) (3S)-3-Hydroxyadipyl-CoA <=> 3-Oxoadipyl-CoA. (3S)-3-Hydroxyadipyl-CoA + NAD+ <=> 3-Oxoadipyl-CoA + NADH + H+ (R06941, EC 1.1.1.157, 1.1.1.35). Catalysed by 3-hydroxybutyryl-CoA dehydrogenase: HEC60_05175; 3-hydroxyacyl-CoA dehydrogenase / enoyl-CoA hydratase / 3-hydroxybutyryl-CoA epimerase: fadJ; 3-hydroxyacyl-CoA dehydrogenase / enoyl-CoA hydratase / 3-hydroxybutyryl-CoA epimerase / enoyl-CoA isomerase: fadB.
9) 3-Oxoadipyl-CoA <=> Succinyl-CoA. Succinyl-CoA + Acetyl-CoA <=> CoA + 3-Oxoadipyl-CoA (R00829, EC 2.3.1.16, 2.3.1.174). Catalysed by acetyl-CoA acyltransferase: fadI (HEC60_11110), fadA (HEC60_18950); 3-oxo-5,6-didehydrosuberyl-CoA/3-oxoadipyl-CoA thiolase: pcaF.

## Reaction sequence 3
1) 3,4-Dihydroxyphenylacetate <=> 2-Hydroxy-5-carboxymethylmuconate semialdehyde. 3,4-Dihydroxyphenylacetate + Oxygen <=> 2-Hydroxy-5-carboxymethylmuconate semialdehyde (R03303, EC 1.13.11.15). Catalysed by 3,4-dihydroxyphenylacetate 2,3-dioxygenase: hpaD (HEC60_20815).
2) 2-Hydroxy-5-carboxymethylmuconate semialdehyde <=> 5-Carboxymethyl-2-hydroxymuconate. 2-Hydroxy-5-carboxymethylmuconate semialdehyde + NAD+ + H2O <=> 5-Carboxymethyl-2-hydroxymuconate + NADH + H+ (R04418, EC 1.2.1.60). Catalysed by 5-carboxymethyl-2-hydroxymuconic-semialdehyde dehydrogenase: hpaE (HEC60_20820).
3) 5-Carboxymethyl-2-hydroxymuconate <=> 5-Carboxy-2-oxohept-3-enedioate (R04379, EC 5.3.3.10). Catalysed by 5-carboxymethyl-2-hydroxymuconate isomerase: HEC60_20810.
4) 5-Carboxy-2-oxohept-3-enedioate <=> 2-Hydroxyhepta-2,4-dienedioate. 5-Carboxy-2-oxohept-3-enedioate <=> 2-Hydroxyhepta-2,4-dienedioate + CO2 (R04380, EC 4.1.1.68). Catalysed by 5-oxopent-3-ene-1,2,5-tricarboxylate decarboxylase / 2-hydroxyhepta-2,4-diene-1,7-dioate isomerase: HEC60_20825.
5) 2-Hydroxyhepta-2,4-dienedioate <=> 2-Oxohept-3-enedioate. 2-Oxohept-3-enedioate <=> 2-Hydroxyhepta-2,4-dienedioate (R04134, EC 5.3.3.-). Catalysed by 5-oxopent-3-ene-1,2,5-tricarboxylate decarboxylase / 2-hydroxyhepta-2,4-diene-1,7-dioate isomerase: HEC60_20825.

## Reaction sequence 4
1) Ascorbate <=> L-Ascorbate 6-phosphate. Protein N(pi)-phospho-L-histidine + Ascorbate <=> Protein histidine + L-Ascorbate 6-phosphate (R07671, EC 2.7.1.194). Catalysed by ascorbate PTS system EIIA or EIIAB component: HEC60_10865, ulaC (HEC60_19935); ascorbate PTS system EIIB component: HEC60_10860, ulaB (HEC60_19930); ascorbate PTS system EIIC component: HEC60_10855, ulaA (HEC60_19925).
2) L-Ascorbate 6-phosphate <=> 3-Dehydro-L-gulonate 6-phosphate. L-Ascorbate 6-phosphate + H2O <=> 3-Dehydro-L-gulonate 6-phosphate (R07677, EC 3.1.1.-). Catalysed by L-ascorbate 6-phosphate lactonase: ulaG (HEC60_19920).
3) 3-Dehydro-L-gulonate 6-phosphate <=> L-Xylulose 5-phosphate. 3-Dehydro-L-gulonate 6-phosphate + H+ <=> L-Xylulose 5-phosphate + CO2 (R07125, EC 4.1.1.85). Catalysed by 3-dehydro-L-gulonate-6-phosphate decarboxylase: ulaD (HEC60_19940).
4) L-Xylulose 5-phosphate <=> L-Ribulose 5-phosphate. L-Ribulose 5-phosphate <=> L-Xylulose 5-phosphate (R03244, EC 5.1.3.22). Catalysed by L-ribulose-5-phosphate 3-epimerase: HEC60_19945.
5) L-Ribulose 5-phosphate <=> D-Xylulose 5-phosphate (R05850, EC 5.1.3.4). Catalysed by L-ribulose-5-phosphate 4-epimerase: HEC60_19950, araD (HEC60_21490).

## Reaction sequence 5
1) D-Galacturonate <=> D-Tagaturonate (R01983, EC 5.3.1.12). Catalysed by glucuronate isomerase: uxaC (HEC60_15010).
2) D-Tagaturonate <=> D-Altronate. D-Altronate + NAD+ <=> D-Tagaturonate + NADH + H+ (R02555, EC 1.1.1.58). Catalysed by tagaturonate reductase: HEC60_05990.
3) D-Altronate <=> 2-Dehydro-3-deoxy-D-gluconate. D-Altronate <=> 2-Dehydro-3-deoxy-D-gluconate + H2O (R01540, EC 4.2.1.7). Catalysed by altronate hydrolase: HEC60_15005.
4) 2-Dehydro-3-deoxy-D-gluconate <=> 2-Dehydro-3-deoxy-6-phospho-D-gluconate. ATP + 2-Dehydro-3-deoxy-D-gluconate <=> ADP + 2-Dehydro-3-deoxy-6-phospho-D-gluconate (R01541, EC 2.7.1.45). Catalysed by 2-dehydro-3-deoxygluconokinase: HEC60_16915.
5) 2-Dehydro-3-deoxy-6-phospho-D-gluconate <=> Pyruvate + D-Glyceraldehyde 3-phosphate. 2-Dehydro-3-deoxy-6-phospho-D-gluconate <=> D-Glyceraldehyde 3-phosphate + Pyruvate (R05605, EC 4.1.2.14). Catalysed by 2-dehydro-3-deoxyphosphogluconate aldolase / (4S)-4-hydroxy-2-oxoglutarate aldolase: HEC60_07885; 2-dehydro-3-deoxy-phosphogluconate aldolase: HEC60_20720.

## Reaction sequence 6
1) Sulfate <=> Adenylyl sulfate. ATP + Sulfate <=> Diphosphate + Adenylyl sulfate (R00529, EC 2.7.7.4). Catalysed by sulfate adenylyltransferase subunit 1: cysN (HEC60_13445); sulfate adenylyltransferase subunit 2: cysD (HEC60_13450).
2) Adenylyl sulfate <=> 3'-Phosphoadenylyl sulfate. ATP + Adenylyl sulfate <=> ADP + 3'-Phosphoadenylyl sulfate (R00509, EC 2.7.1.25). Catalysed by adenylylsulfate kinase: cysC (HEC60_13440).
3) 3'-Phosphoadenylyl sulfate <=> Sulfite. Thioredoxin + 3'-Phosphoadenylyl sulfate <=> Thioredoxin disulfide + Sulfite + Adenosine 3',5'-bisphosphate (R02021, EC 1.8.4.8). Catalysed by phosphoadenosine phosphosulfate reductase: cysH (HEC60_13460).
4) Sulfite <=> Hydrogen sulfide. Hydrogen sulfide + 3 NADP+ + 3 H2O <=> Sulfite + 3 NADPH + 3 H+ (R00858, EC 1.8.1.2). Catalysed by sulfite reductase (NADPH) flavoprotein alpha-component: cysJ (HEC60_13470); sulfite reductase (NADPH) hemoprotein beta-component: cysI (HEC60_13465).

## Reaction sequence 7
1) Nitrate <=> Nitrite. Nitrite + Acceptor + H2O <=> Nitrate + Reduced acceptor (R00798, EC 1.7.99.-). Catalysed by nitrate reductase / nitrite oxidoreductase, alpha subunit: HEC60_05580, HEC60_07130; nitrate reductase / nitrite oxidoreductase, beta subunit: narH (HEC60_05575), narH (HEC60_07125); nitrate reductase gamma subunit: narI (HEC60_05565), narI (HEC60_07115). Alternatively: Nitrate + Hydroquinone <=> Nitrite + Quinone + H2O (R09497, EC 1.7.5.1). Catalysed by nitrate reductase / nitrite oxidoreductase, alpha subunit: HEC60_05580, HEC60_07130; nitrate reductase / nitrite oxidoreductase, beta subunit: narH; nitrate reductase gamma subunit: narI.
2) Nitrite <=> Ammonia. Ammonia + 3 NAD+ + 2 H2O <=> Nitrite + 3 NADH + 3 H+ (R00787, EC 1.7.1.15). Catalysed by nitrite reductase (NADH) large subunit: HEC60_16315; nitrite reductase (NADH) small subunit: nirD (HEC60_16320).

## Reaction sequence 8
1) Acetyl-CoA <=> Acetyl phosphate. Acetyl-CoA + Orthophosphate <=> CoA + Acetyl phosphate (R00230, EC 2.3.1.8). Catalysed by phosphate acetyltransferase: pta (HEC60_10835); putative phosphotransacetylase: HEC60_11565.
2) Acetyl phosphate <=> Acetate. ATP + Acetate <=> ADP + Acetyl phosphate (R00315, EC 2.7.2.1). Catalysed by acetate kinase: ackA (HEC60_10830).

## Reaction sequence 9
1) Phosphoenolpyruvate + CO2 <=> Oxaloacetate. Orthophosphate + Oxaloacetate <=> H2O + Phosphoenolpyruvate + CO2 (R00345, EC 4.1.1.31). Catalysed by phosphoenolpyruvate carboxylase: ppc (HEC60_18430).
2) Oxaloacetate <=> (S)-Malate. (S)-Malate + NAD+ <=> Oxaloacetate + NADH + H+ (R00342, EC 1.1.1.37). Catalysed by malate dehydrogenase: mdh (HEC60_15620).

## Reaction sequence 10 (genes listed for only part of it)
1) CO2 + D-Ribulose 1,5-bisphosphate <=> 3-Phospho-D-glycerate. Reaction R00024. No gene is listed for this step.
2) 3-Phospho-D-glycerate <=> 3-Phospho-D-glyceroyl phosphate. ATP + 3-Phospho-D-glycerate <=> ADP + 3-Phospho-D-glyceroyl phosphate (R01512, EC 2.7.2.3). Catalysed by phosphoglycerate kinase: pgk (HEC60_14150).
3) 3-Phospho-D-glyceroyl phosphate <=> D-Glyceraldehyde 3-phosphate. D-Glyceraldehyde 3-phosphate + Orthophosphate + NAD+ <=> 3-Phospho-D-glyceroyl phosphate + NADH + H+ (R01061, EC 1.2.1.12). Catalysed by glyceraldehyde 3-phosphate dehydrogenase (phosphorylating): gapA (HEC60_04015), gap (HEC60_05260).
4) D-Glyceraldehyde 3-phosphate <=> Glycerone phosphate (R01015, EC 5.3.1.1). Catalysed by triosephosphate isomerase (TIM): tpiA (HEC60_17530).
5) D-Glyceraldehyde 3-phosphate + Glycerone phosphate <=> D-Fructose 1,6-bisphosphate. D-Fructose 1,6-bisphosphate <=> Glycerone phosphate + D-Glyceraldehyde 3-phosphate (R01068, EC 4.1.2.13). Catalysed by fructose-bisphosphate aldolase, class II: fbaA (HEC60_14145); fructose-bisphosphate aldolase, class I: fbaB (HEC60_10090).
6) D-Fructose 1,6-bisphosphate <=> D-Fructose 6-phosphate. D-Fructose 1,6-bisphosphate + H2O <=> D-Fructose 6-phosphate + Orthophosphate (R00762, EC 3.1.3.11). Catalysed by fructose-1,6-bisphosphatase II: glpX (HEC60_17510); fructose-1,6-bisphosphatase I: fbp (HEC60_20110).
7) D-Fructose 6-phosphate + D-Glyceraldehyde 3-phosphate <=> D-Erythrose 4-phosphate + D-Xylulose 5-phosphate. Reaction R01067 (HEC60_10845, HEC60_10850, tkt), as in step 8 of reaction sequence 1.
8) D-Erythrose 4-phosphate + Glycerone phosphate <=> Sedoheptulose 1,7-bisphosphate. Sedoheptulose 1,7-bisphosphate <=> Glycerone phosphate + D-Erythrose 4-phosphate (R01829, EC 4.1.2.13). Catalysed by fructose-bisphosphate aldolase, class II: fbaA; fructose-bisphosphate aldolase, class I: fbaB.
9) From the product of step 7: D-Erythrose 4-phosphate + D-Fructose 6-phosphate <=> Sedoheptulose 7-phosphate + D-Glyceraldehyde 3-phosphate. Reaction R08575 (tal), as in step 7 of reaction sequence 1.
10) From the product of step 8: Sedoheptulose 1,7-bisphosphate <=> Sedoheptulose 7-phosphate. Reaction R01845. No gene is listed for this step.
11) Sedoheptulose 7-phosphate + D-Glyceraldehyde 3-phosphate <=> D-Ribose 5-phosphate + D-Xylulose 5-phosphate. Reaction R01641 (HEC60_10845, HEC60_10850, tkt), as in step 6 of reaction sequence 1.
12) D-Ribose 5-phosphate <=> D-Ribulose 5-phosphate. Reaction R01056 (rpiA), as in step 5 of reaction sequence 1.
13) From the product of step 11: D-Xylulose 5-phosphate <=> D-Ribulose 5-phosphate. Reaction R01529 (rpe), as in step 4 of reaction sequence 1.
14) D-Ribulose 5-phosphate <=> D-Ribulose 1,5-bisphosphate. ATP + D-Ribulose 5-phosphate <=> ADP + D-Ribulose 1,5-bisphosphate (R01523, EC 2.7.1.19). Catalysed by phosphoribulokinase: HEC60_16260.

## Reaction sequence 11 (genes listed for only part of it)
1) Acetyl-CoA <=> Pyruvate. 2 Reduced ferredoxin + Acetyl-CoA + CO2 + 2 H+ <=> 2 Oxidized ferredoxin + Pyruvate + CoA (R01196, EC 1.2.7.1). Catalysed by pyruvate-ferredoxin/flavodoxin oxidoreductase: nifJ (HEC60_05010). Alternatively: Pyruvate + CoA + Oxidized flavodoxin <=> Acetyl-CoA + CO2 + Reduced flavodoxin (R10866, EC 1.2.8.1). Catalysed by pyruvate-ferredoxin/flavodoxin oxidoreductase: nifJ.
2) Pyruvate <=> Phosphoenolpyruvate. ATP + Pyruvate + H2O <=> AMP + Phosphoenolpyruvate + Orthophosphate (R00199, EC 2.7.9.2). Catalysed by pyruvate, water dikinase: ppsA (HEC60_06860).
3) Phosphoenolpyruvate <=> Oxaloacetate. Reaction R00345 (ppc), as in step 1 of reaction sequence 9.
4) Oxaloacetate <=> (S)-Malate. Reaction R00342 (mdh), as in step 2 of reaction sequence 9.
5) (S)-Malate <=> Fumarate. (S)-Malate <=> Fumarate + H2O (R01082, EC 4.2.1.2). Catalysed by fumarate hydratase D: fumD (HEC60_06755); fumarate hydratase, class I: HEC60_00060, HEC60_06350, HEC60_20920; fumarate hydratase, class II: fumC (HEC60_06340).
6) Fumarate <=> Succinate. Quinone + Succinate <=> Hydroquinone + Fumarate (R02164, EC 1.3.5.1). Catalysed by succinate dehydrogenase flavoprotein subunit: sdhA (HEC60_00740); succinate dehydrogenase iron-sulfur subunit: sdhB (HEC60_00745); succinate dehydrogenase cytochrome b subunit: sdhC (HEC60_00730); succinate dehydrogenase membrane anchor subunit: sdhD (HEC60_00735); succinate dehydrogenase flavoprotein subunit: frdA (HEC60_19770); succinate dehydrogenase iron-sulfur subunit: HEC60_19765; succinate dehydrogenase subunit C: frdC (HEC60_19760); succinate dehydrogenase subunit D: frdD (HEC60_19755).
7) Succinate <=> Succinyl-CoA. ATP + Succinate + CoA <=> ADP + Orthophosphate + Succinyl-CoA (R00405, EC 6.2.1.5). Catalysed by succinyl-CoA synthetase alpha subunit: sucD (HEC60_00765); succinyl-CoA synthetase beta subunit: sucC (HEC60_00760).
8) Succinyl-CoA <=> 2-Oxoglutarate. Reaction R01197. No gene is listed for this step.
9) 2-Oxoglutarate <=> Isocitrate. Isocitrate + NADP+ <=> 2-Oxoglutarate + CO2 + NADPH + H+ (R00267, EC 1.1.1.42). Catalysed by isocitrate dehydrogenase: icd (HEC60_03010).
10) Isocitrate <=> cis-Aconitate. Isocitrate <=> cis-Aconitate + H2O (R01900, EC 4.2.1.3). Catalysed by aconitate hydratase 2 / 2-methylisocitrate dehydratase: acnB (HEC60_21785); aconitate hydratase A / 2-methylisocitrate dehydratase: acnA (HEC60_04700).
11) cis-Aconitate <=> Citrate. Citrate <=> cis-Aconitate + H2O (R01325, EC 4.2.1.3). Catalysed by aconitate hydratase 2 / 2-methylisocitrate dehydratase: acnB; aconitate hydratase A / 2-methylisocitrate dehydratase: acnA.
12) Citrate <=> (3S)-Citryl-CoA. Reaction R01322. No gene is listed for this step.
13) (3S)-Citryl-CoA <=> Oxaloacetate + Acetyl-CoA. Reaction R00354. No gene is listed for this step.

## Reaction sequence 12 (genes listed for only part of it)
1) Oxaloacetate + Acetyl-CoA <=> Citrate. Citrate + CoA <=> Acetyl-CoA + H2O + Oxaloacetate (R00351, EC 2.3.3.1). Catalysed by citrate synthase: HEC60_00725.
2) Citrate <=> cis-Aconitate. Reaction R01325 (acnB, acnA), as in step 11 of reaction sequence 11.
3) cis-Aconitate <=> Isocitrate. Reaction R01900 (acnB, acnA), as in step 10 of reaction sequence 11.
4) Isocitrate <=> Oxalosuccinate. Isocitrate + NADP+ <=> Oxalosuccinate + NADPH + H+ (R01899, EC 1.1.1.42). Catalysed by isocitrate dehydrogenase: icd.
5) Oxalosuccinate <=> 2-Oxoglutarate. Oxalosuccinate <=> 2-Oxoglutarate + CO2 (R00268, EC 1.1.1.42). Catalysed by isocitrate dehydrogenase: icd.
6) 2-Oxoglutarate <=> L-Glutamate. L-Glutamate + NADP+ + H2O <=> 2-Oxoglutarate + Ammonia + NADPH + H+ (R00248, EC 1.4.1.13, 1.4.1.4). Catalysed by glutamate dehydrogenase (NADP+): gdhA (HEC60_04110); glutamate synthase (NADPH) large chain: gltB (HEC60_15530); glutamate synthase (NADPH) small chain: HEC60_15535.
7) L-Glutamate <=> L-threo-3-Methylaspartate. L-threo-3-Methylaspartate <=> L-Glutamate (R00262, EC 5.4.99.1). Catalysed by methylaspartate mutase sigma subunit: HEC60_20880; methylaspartate mutase epsilon subunit: HEC60_20890.
8) L-threo-3-Methylaspartate <=> Mesaconate. L-threo-3-Methylaspartate <=> Mesaconate + Ammonia (R03696, EC 4.3.1.2). Catalysed by methylaspartate ammonia-lyase: HEC60_20895.
9) Mesaconate <=> 2-Methylfumaryl-CoA. Reaction R10904. No gene is listed for this step.
10) 2-Methylfumaryl-CoA <=> L-erythro-3-Methylmalyl-CoA. Reaction R05076. No gene is listed for this step.
11) L-erythro-3-Methylmalyl-CoA <=> Glyoxylate. Reaction R00934. No gene is listed for this step.
12) Glyoxylate + Acetyl-CoA <=> L-Malyl-CoA. Reaction R00473. No gene is listed for this step.
13) L-Malyl-CoA <=> (S)-Malate. Reaction R10612. No gene is listed for this step.
14) (S)-Malate <=> Oxaloacetate. Reaction R00342 (mdh), as in step 2 of reaction sequence 9.

## Reaction sequence 13 (genes listed for only part of it)
1) L-Lysine <=> Cadaverine. L-Lysine <=> Cadaverine + CO2 (R00462, EC 4.1.1.18). Catalysed by lysine decarboxylase: cadA (HEC60_13890), HEC60_22070.
2) Cadaverine <=> 5-Aminopentanal. Cadaverine + 2-Oxoglutarate <=> 5-Aminopentanal + L-Glutamate (R12214, EC 2.6.1.82). Catalysed by putrescine aminotransferase: ygjG (HEC60_14885).
3) 5-Aminopentanal <=> 5-Aminopentanoate. 5-Aminopentanal + NAD+ + H2O <=> 5-Aminopentanoate + NADH + H+ (R12215, EC 1.2.1.19). Catalysed by aminobutyraldehyde dehydrogenase: patD (HEC60_05445).
4) 5-Aminopentanoate <=> 5-Oxopentanoate. Reaction R02274. No gene is listed for this step.
5) 5-Oxopentanoate <=> Glutarate. 5-Oxopentanoate + NAD+ + H2O <=> Glutarate + NADH + H+ (R02401, EC 1.2.1.20). Catalysed by succinate-semialdehyde dehydrogenase / glutarate-semialdehyde dehydrogenase: gabD (HEC60_00025), HEC60_15645.
6) Glutarate + 2-Oxoglutarate <=> (S)-2-Hydroxyglutarate + Succinate. Glutarate + 2-Oxoglutarate + Oxygen <=> (S)-2-Hydroxyglutarate + Succinate + CO2 (R12216, EC 1.14.11.64). Catalysed by glutarate dioxygenase: csiD (HEC60_00015).
7) (S)-2-Hydroxyglutarate <=> 2-Oxoglutarate. (S)-2-Hydroxyglutarate + Quinone <=> 2-Oxoglutarate + Hydroquinone (R12217, EC 1.1.5.13). Catalysed by (S)-2-hydroxyglutarate dehydrogenase: lhgO (HEC60_00020).

## Reaction sequence 14 (genes listed for only part of it)
1) Oxaloacetate + Propanoyl-CoA <=> 2-Methylcitrate. Reaction R00931. No gene is listed for this step.
2) 2-Methylcitrate <=> 2-Methyl-trans-aconitate. Reaction R11263. No gene is listed for this step.
3) 2-Methyl-trans-aconitate <=> (Z)-But-2-ene-1,2,3-tricarboxylate. Reaction R11264. No gene is listed for this step.
4) (Z)-But-2-ene-1,2,3-tricarboxylate <=> (2S,3R)-3-Hydroxybutane-1,2,3-tricarboxylate. (2S,3R)-3-Hydroxybutane-1,2,3-tricarboxylate <=> (Z)-But-2-ene-1,2,3-tricarboxylate + H2O (R04425, EC 4.2.1.99). Catalysed by aconitate hydratase 2 / 2-methylisocitrate dehydratase: acnB; aconitate hydratase A / 2-methylisocitrate dehydratase: acnA.
5) (2S,3R)-3-Hydroxybutane-1,2,3-tricarboxylate <=> Succinate. (2S,3R)-3-Hydroxybutane-1,2,3-tricarboxylate <=> Pyruvate + Succinate (R00409, EC 4.1.3.30). Catalysed by isocitrate/methylisocitrate lyase: aceA (HEC60_19210).
6) Succinate <=> Fumarate. Reaction R02164 (sdhA, sdhB, sdhC, sdhD, frdA, HEC60_19765, frdC, frdD), as in step 6 of reaction sequence 11.
7) Fumarate <=> (S)-Malate. Reaction R01082 (fumD, HEC60_00060, HEC60_06350, HEC60_20920, fumC), as in step 5 of reaction sequence 11.
8) (S)-Malate <=> Oxaloacetate. Reaction R00342 (mdh), as in step 2 of reaction sequence 9. Alternatively: (S)-Malate + Quinone <=> Oxaloacetate + Hydroquinone (R00361, EC 1.1.5.4). Catalysed by malate dehydrogenase (quinone): mqo (HEC60_05690), mqo (HEC60_10520).

## Further reactions
* Acetyl-CoA <=> Malonyl-CoA. ATP + Acetyl-CoA + HCO3- <=> ADP + Orthophosphate + Malonyl-CoA (R00742, EC 6.4.1.2). Catalysed by acetyl-CoA carboxylase, biotin carboxylase subunit: accC (HEC60_15770); acetyl-CoA carboxylase carboxyl transferase subunit alpha: accA (HEC60_22065); acetyl-CoA carboxylase carboxyl transferase subunit beta: accD (HEC60_10995); acetyl-CoA carboxylase biotin carboxyl carrier protein: accB (HEC60_15765).
* 3-Hydroxypropionyl-CoA <=> Propenoyl-CoA. 3-Hydroxypropionyl-CoA <=> Propenoyl-CoA + H2O (R03045, EC 4.2.1.17). Catalysed by enoyl-CoA hydratase: HEC60_05165; 3-hydroxyacyl-CoA dehydrogenase / enoyl-CoA hydratase / 3-hydroxybutyryl-CoA epimerase: fadJ; 3-hydroxyacyl-CoA dehydrogenase / enoyl-CoA hydratase / 3-hydroxybutyryl-CoA epimerase / enoyl-CoA isomerase: fadB.
* Propenoyl-CoA <=> Propanoyl-CoA. Propanoyl-CoA + NADP+ <=> Propenoyl-CoA + NADPH + H+ (R00919, EC 1.3.1.-). Catalysed by acrylyl-CoA reductase (NADPH): HEC60_06550, HEC60_15745.
* (R)-Methylmalonyl-CoA <=> Succinyl-CoA (R00833, EC 5.4.99.2). Catalysed by methylmalonyl-CoA mutase: scpA (HEC60_14075).
* Crotonoyl-CoA <=> (S)-3-Hydroxybutanoyl-CoA. (S)-3-Hydroxybutanoyl-CoA <=> Crotonoyl-CoA + H2O (R03026, EC 4.2.1.17). Catalysed by enoyl-CoA hydratase: HEC60_05165; 3-hydroxyacyl-CoA dehydrogenase / enoyl-CoA hydratase / 3-hydroxybutyryl-CoA epimerase: fadJ; 3-hydroxyacyl-CoA dehydrogenase / enoyl-CoA hydratase / 3-hydroxybutyryl-CoA epimerase / enoyl-CoA isomerase: fadB.
* (S)-3-Hydroxybutanoyl-CoA <=> Acetoacetyl-CoA. (S)-3-Hydroxybutanoyl-CoA + NAD+ <=> Acetoacetyl-CoA + NADH + H+ (R01975, EC 1.1.1.35). Catalysed by 3-hydroxyacyl-CoA dehydrogenase / enoyl-CoA hydratase / 3-hydroxybutyryl-CoA epimerase: fadJ; 3-hydroxyacyl-CoA dehydrogenase / enoyl-CoA hydratase / 3-hydroxybutyryl-CoA epimerase / enoyl-CoA isomerase: fadB.
* Acetoacetyl-CoA <=> Acetyl-CoA. 2 Acetyl-CoA <=> CoA + Acetoacetyl-CoA (R00238, EC 2.3.1.16, 2.3.1.9). Catalysed by acetyl-CoA C-acetyltransferase: HEC60_13825; acetyl-CoA acyltransferase: fadI, fadA.
* 2-Hydroxymuconate <=> gamma-Oxalocrotonate (R03966, EC 5.3.2.6). Catalysed by 4-oxalocrotonate tautomerase: HEC60_03470, pptA (HEC60_05545).
* Acetaldehyde <=> Acetyl-CoA. Acetaldehyde + CoA + NAD+ <=> Acetyl-CoA + NADH + H+ (R00228, EC 1.2.1.10). Catalysed by acetaldehyde dehydrogenase (acetylating): HEC60_11535; aldehyde dehydrogenase: HEC60_11625; acetaldehyde dehydrogenase / alcohol dehydrogenase: adhE (HEC60_07060).
* 2-Hydroxy-5-methyl-cis,cis-muconate <=> 2-Oxo-5-methyl-cis-muconate (R05389, EC 5.3.2.6). Catalysed by 4-oxalocrotonate tautomerase: HEC60_03470, pptA.
* L-Lysine <=> D-Lysine (R00460, EC 5.1.1.10). Catalysed by amino-acid racemase: HEC60_13805.
* 2-Oxoadipate <=> (R)-2-Hydroxyglutarate. 2-Oxoadipate + Oxygen <=> (R)-2-Hydroxyglutarate + CO2 (R13011, EC 1.13.11.93). Catalysed by 2-oxoadipate dioxygenase/decarboxylase: HEC60_05315.
* (R)-2-Hydroxyglutarate <=> 2-Oxoglutarate (R13036, EC 1.1.-.-). Catalysed by (R)-2-hydroxyglutarate dehydrogenase: HEC60_06845.
* Glycine <=> L-Serine. 5,10-Methylenetetrahydrofolate + Glycine + H2O <=> Tetrahydrofolate + L-Serine (R00945, EC 2.1.2.1). Catalysed by glycine hydroxymethyltransferase: HEC60_12075.
* Hydroxypyruvate <=> D-Glycerate. D-Glycerate + NAD+ <=> Hydroxypyruvate + NADH + H+ (R01388, EC 1.1.1.81). Catalysed by glyoxylate/hydroxypyruvate/2-ketogluconate reductase: ghrB (HEC60_17085); glyoxylate/hydroxypyruvate reductase: ghrA (HEC60_02525).
* D-Glycerate <=> 2-Phospho-D-glycerate. D-Glycerate + ATP <=> 2-Phospho-D-glycerate + ADP (R08572, EC 2.7.1.165). Catalysed by glycerate 2-kinase: HEC60_11745.
* 2-Phospho-D-glycerate <=> Phosphoenolpyruvate. 2-Phospho-D-glycerate <=> Phosphoenolpyruvate + H2O (R00658, EC 4.2.1.11). Catalysed by enolase 1/2/3: eno (HEC60_07680), eno (HEC60_13555).
* trans-Cinnamate <=> cis-3-(3-Carboxyethenyl)-3,5-cyclohexadiene-1,2-diol. trans-Cinnamate + Oxygen + NADH + H+ <=> cis-3-(3-Carboxyethenyl)-3,5-cyclohexadiene-1,2-diol + NAD+ (R06783, EC 1.14.12.19). Catalysed by 3-phenylpropionate/trans-cinnamate dioxygenase ferredoxin reductase component: HEC60_14205.
* Acetate <=> Acetyl-CoA. ATP + Acetate + CoA <=> AMP + Diphosphate + Acetyl-CoA (R00235, EC 6.2.1.1). Catalysed by acetyl-CoA synthetase: acs (HEC60_19495).
* CO2 <=> Formate. CO2 + Hydrogen <=> Formate (R12754, EC 1.17.98.5). Catalysed by formate dehydrogenase (hydrogenase) / hydrogen-dependent carbon dioxide reductase: fdhF (HEC60_19515).
* 10-Formyltetrahydrofolate <=> 5,10-Methenyltetrahydrofolate. 5,10-Methenyltetrahydrofolate + H2O <=> 10-Formyltetrahydrofolate + H+ (R01655, EC 3.5.4.9). Catalysed by methylenetetrahydrofolate dehydrogenase (NADP+) / methenyltetrahydrofolate cyclohydrolase: folD (HEC60_23565).
* 5,10-Methenyltetrahydrofolate <=> 5,10-Methylenetetrahydrofolate. 5,10-Methylenetetrahydrofolate + NADP+ <=> 5,10-Methenyltetrahydrofolate + NADPH (R01220, EC 1.5.1.5). Catalysed by methylenetetrahydrofolate dehydrogenase (NADP+) / methenyltetrahydrofolate cyclohydrolase: folD.
* 5,10-Methylenetetrahydrofolate <=> 5-Methyltetrahydrofolate. 5-Methyltetrahydrofolate + NAD+ <=> 5,10-Methylenetetrahydrofolate + NADH + H+ (R07168, EC 1.5.1.54). Catalysed by methylenetetrahydrofolate reductase (NADH): metF (HEC60_18415).
* (2R)-3-Sulfolactate <=> 3-Sulfopyruvate. (2R)-3-Sulfolactate + NAD+ <=> 3-Sulfopyruvate + NADH + H+ (R07136, EC 1.1.1.37). Catalysed by malate dehydrogenase: mdh.
* D-Galactonate <=> 2-Dehydro-3-deoxy-D-galactonate. D-Galactonate <=> 2-Dehydro-3-deoxy-D-galactonate + H2O (R03033, EC 4.2.1.6). Catalysed by galactonate dehydratase: dgoD (HEC60_17765).
* L-Aspartate <=> 4-Phospho-L-aspartate. ATP + L-Aspartate <=> ADP + 4-Phospho-L-aspartate (R00480, EC 2.7.2.4). Catalysed by aspartate kinase: lysC (HEC60_19255); bifunctional aspartokinase / homoserine dehydrogenase 1: thrA (HEC60_21250); bifunctional aspartokinase / homoserine dehydrogenase 2: HEC60_18410.
* 4-Phospho-L-aspartate <=> L-Aspartate 4-semialdehyde. L-Aspartate 4-semialdehyde + Orthophosphate + NADP+ <=> 4-Phospho-L-aspartate + NADPH + H+ (R02291, EC 1.2.1.11). Catalysed by aspartate-semialdehyde dehydrogenase: asd (HEC60_16545).
* 3-Oxopropanoate <=> Acetyl-CoA. 3-Oxopropanoate + CoA + NAD+ <=> Acetyl-CoA + CO2 + NADH + H+ (R00705, EC 1.2.1.18, 1.2.1.27). Catalysed by malonate-semialdehyde dehydrogenase (acetylating) / methylmalonate-semialdehyde dehydrogenase: HEC60_12935.
* 3-Oxopropanoate <=> Acetyl-CoA. 3-Oxopropanoate + CoA + NADP+ <=> Acetyl-CoA + CO2 + NADPH + H+ (R00706, EC 1.2.1.18). Catalysed by malonate-semialdehyde dehydrogenase (acetylating) / methylmalonate-semialdehyde dehydrogenase: HEC60_12935.
* D-Fructose 6-phosphate <=> D-Fructose 1,6-bisphosphate. ATP + D-Fructose 6-phosphate <=> ADP + D-Fructose 1,6-bisphosphate (R00756, EC 2.7.1.11). Catalysed by 6-phosphofructokinase 1: pfkA (HEC60_18355); 6-phosphofructokinase 2: pfkB (HEC60_06985).
* 6-Phospho-D-gluconate <=> 2-Dehydro-3-deoxy-6-phospho-D-gluconate. 6-Phospho-D-gluconate <=> 2-Dehydro-3-deoxy-6-phospho-D-gluconate + H2O (R02036, EC 4.2.1.12). Catalysed by phosphogluconate dehydratase: edd (HEC60_07890).
* Oxaloacetate <=> Phosphoenolpyruvate. ATP + Oxaloacetate <=> ADP + Phosphoenolpyruvate + CO2 (R00341, EC 4.1.1.49). Catalysed by phosphoenolpyruvate carboxykinase (ATP): pckA (HEC60_16420).
* (S)-Malate <=> Pyruvate + CO2. (S)-Malate + NADP+ <=> Pyruvate + CO2 + NADPH + H+ (R00216, EC 1.1.1.40). Catalysed by malate dehydrogenase (oxaloacetate-decarboxylating)(NADP+): maeB (HEC60_11660).
* Acetaldehyde <=> Acetate. Acetaldehyde + NADP+ + H2O <=> Acetate + NADPH + H+ (R00711, EC 1.2.1.-). Catalysed by aldehyde dehydrogenase: HEC60_17220.
* Glycolate <=> Glyoxylate. Glycolate + NADP+ <=> Glyoxylate + NADPH + H+ (R00465, EC 1.1.1.79). Catalysed by glyoxylate/hydroxypyruvate/2-ketogluconate reductase: ghrB; glyoxylate/hydroxypyruvate reductase: ghrA.
* (S)-Malate <=> Glyoxylate. (S)-Malate + CoA <=> Acetyl-CoA + H2O + Glyoxylate (R00472, EC 2.3.3.9). Catalysed by malate synthase: aceB (HEC60_19205).
* Pyruvate <=> Phosphoenolpyruvate. ATP + Pyruvate <=> ADP + Phosphoenolpyruvate (R00200, EC 2.7.1.40). Catalysed by pyruvate kinase: pykF (HEC60_06760), pyk (HEC60_07905).
* Phosphonoacetaldehyde <=> Acetaldehyde. Phosphonoacetaldehyde + H2O <=> Acetaldehyde + Orthophosphate (R00747, EC 3.11.1.1). Catalysed by phosphonoacetaldehyde hydrolase: HEC60_17660.
* Pyruvate <=> Acetyl-CoA. Pyruvate + CoA + NAD+ <=> Acetyl-CoA + CO2 + NADH + H+ (R00209, EC 1.2.1.104). Catalysed by pyruvate dehydrogenase E1 component: aceE (HEC60_21755); dihydrolipoyl dehydrogenase: lpdA (HEC60_21765); pyruvate dehydrogenase E2 component (dihydrolipoyllysine-residue acetyltransferase): aceF (HEC60_21760).
* Pyruvate <=> Acetyl-CoA. Acetyl-CoA + Formate <=> CoA + Pyruvate (R00212, EC 2.3.1.54). Catalysed by formate C-acetyltransferase: pflB (HEC60_01670), pflB (HEC60_15100).
* Pyruvate + Succinate semialdehyde <=> 2,4-Dihydroxyhept-2-enedioate. Succinate semialdehyde + Pyruvate <=> 2,4-Dihydroxyhept-2-enedioate (R01647, EC 4.1.2.52). Catalysed by 4-hydroxy-2-oxoheptanedioate aldolase: hpaI (HEC60_20800).
* Succinate semialdehyde <=> Succinate. Succinate semialdehyde + NAD+ + H2O <=> Succinate + NADH + H+ (R00713, EC 1.2.1.16, 1.2.1.24). Catalysed by succinate-semialdehyde dehydrogenase / glutarate-semialdehyde dehydrogenase: gabD, HEC60_15645; succinate-semialdehyde dehydrogenase: sad (HEC60_05960).

Name of this pathway: Microbial metabolism in diverse environments - Yokenella regensburgei
KEGG pathway yre01120
Class: Pathway map
